One subsystem of AGORA2 Staphylococcus aureus M0060, a genome-scale metabolic model of Staphylococcus aureus M0060, version 2.01: 5 reactions and 5 genes.

1. acetolactate decarboxylase, EC 4.1.1.5
   (S)-2-Acetolactate + H+ → (R)-Acetoin + CO2  (cytosol)
   Genes: UEY_RS04500 or UEY_RS06415

2. acetoin dehydrogenase complex, EC 2.3.1.190
   (R)-Acetoin + CoA + NAD+ ⇌ Acetaldehyde + Acetyl-CoA + H+ + NADH  (cytosol)

3. R R butanediol dehydrogenase, EC 1.1.1.4
   R R 2 3 Butanediol + NAD+ ⇌ (R)-Acetoin + H+ + NADH  (cytosol)
   Genes: UEY_RS07515

4. acyl-CoA dehydrogenase (butanoyl-CoA), EC 1.3.8.1
   crotonoyl-CoA(4-) + H+ + NADH ⇌ Butanoyl-CoA + NAD+  (cytosol)
   Genes: UEY_RS07755 or UEY_RS04870

5. acyl-CoA dehydrogenase (hexanoyl-CoA), EC 1.3.8.1
   H+ + trans-Hex-2-enoyl-CoA + NADH ⇌ Hexanoyl-CoA (n-C6:0CoA) + NAD+  (cytosol)
   Genes: UEY_RS04870 or UEY_RS07755

Subsystem: Butanoate metabolism